One subsystem of ECOR71_model (tsuruubi/ECORMA), a genome-scale metabolic model of an organism or community that the file does not name: 17 reactions and 20 genes.
The model file names no subsystems; reactions are grouped by the subsystem or pathway that their identifiers have in BiGG, VMH, KEGG or MetaCyc, so a group may be only a fragment of its pathway.

reaction | equation | compartment | EC | gene rule | PMID
Homoserine O-succinyltransferase | L-Homoserine + Succinyl-CoA => CoA + O-Succinyl-L-homoserine | cytosol | 2.3.1.46 | ECOR71_cds_1115 | -
O-succinylhomoserine lyase (L-cysteine) | L-Cysteine + O-Succinyl-L-homoserine => L-Cystathionine + H+ + Succinate | cytosol | 2.5.1.48 | ECOR71_cds_3830 | -
Cystathionine b-lyase | L-Cystathionine + H2O => L-Homocysteine + Ammonium + Pyruvate | cytosol | 4.4.1.8 | ECOR71_cds_0084 or ECOR71_cds_0614 | -
Homocysteine S-methyltransferase | S-Adenosyl-L-methionine + L-Homocysteine => S-Adenosyl-L-homocysteine + H+ + L-Methionine | cytosol | 2.1.1.10 | ECOR71_cds_0479 | -
S-adenosylhomocysteine nucleosidase | S-Adenosyl-L-homocysteine + H2O => Adenine + S-Ribosyl-L-homocysteine | cytosol | 3.2.2.9 | ECOR71_cds_0398 | -
S-ribosylhomocysteine cleavage enzyme | S-Ribosyl-L-homocysteine => 4,5-dihydroxy-2,3-pentanedione + L-Homocysteine | cytosol | 4.4.1.21 | ECOR71_cds_2427 | -
Autoinducer-2 kinase | ATP + 4,5-dihydroxy-2,3-pentanedione => ADP + (4S)-4-hydroxy-5-phosphonooxypentane-2,3-dione + H+ | cytosol | - | - | -
Phospho-AI-2 isomerase | (4S)-4-hydroxy-5-phosphonooxypentane-2,3-dione => 3-hydroxy-5-phosphonooxypentane-2,4-dione | cytosol | - | ECOR71_cds_2589 | -
3-hydroxy-2,4-pentadione 5-phosphate thiolase | CoA + 3-hydroxy-5-phosphonooxypentane-2,4-dione => Acetyl-CoA + Dihydroxyacetone phosphate | cytosol | - | ECOR71_cds_2590 | -
4,5-dihydroxy-2,3-pentanedione cyclization (spontaneous) | 4,5-dihydroxy-2,3-pentanedione => (2R,4S)-2-methyl-2,4-dihydroxydihydrofuran-3-one | cytosol | - | none (spontaneous) | -
(2R,4S)-2-methyl-2,3,3,4-tetrahydroxytetrahydrofuran synthesis (spontaneous) | H2O + (2R,4S)-2-methyl-2,4-dihydroxydihydrofuran-3-one => (2R,4S)-2-methyl-2,3,3,4-tetrahydroxytetrahydrofuran | cytosol | - | none (spontaneous) | -
Methionine synthase | 5-Methyltetrahydrofolate + L-Homocysteine => H+ + L-Methionine + 5,6,7,8-Tetrahydrofolate | cytosol | 2.1.1.13 | ECOR71_cds_1121 or ECOR71_cds_4112 | -
Methionine adenosyltransferase | ATP + H2O + L-Methionine => S-Adenosyl-L-methionine + Phosphate + Diphosphate | cytosol | 2.5.1.6 | ECOR71_cds_0166 | -
Cytosine 5 methyltransferase | S-Adenosyl-L-methionine + Cytosine <=> 5-Methylcytosine + S-Adenosyl-L-homocysteine + H+ | cytosol | 2.1.1.37 | - | -
Methionine g lyase | H2O + L-Methionine => 2-Oxobutanoate + Methanethiol + Ammonium | cytosol | 4.4.1.11 | ECOR71_cds_3026 | -
L-methionine-S-oxide reductase | L-Methionine Sulfoxide + Reduced thioredoxin => H2O + L-Methionine + Oxidized thioredoxin | cytosol | 1.8.4.13, 1.8.4.14 | ECOR71_cds_1482 or ECOR71_cds_2387 or ECOR71_cds_3625 or (ECOR71_cds_1482 and ECOR71_cds_3496) or (ECOR71_cds_1482 and ECOR71_cds_3912) or (ECOR71_cds_3496 and ECOR71_cds_3625) or (ECOR71_cds_3625 and ECOR71_cds_3912) | -
L-methionine-R-sulfoxide reductase | L-methionine-R-sulfoxide + Reduced thioredoxin => H2O + L-Methionine + Oxidized thioredoxin | cytosol | 1.8.4.14 | ECOR71_cds_1482 or ECOR71_cds_2387 or ECOR71_cds_3625 or (ECOR71_cds_0774 and ECOR71_cds_1482) or (ECOR71_cds_0774 and ECOR71_cds_3625) or (ECOR71_cds_0835 and ECOR71_cds_1482) or (ECOR71_cds_0835 and ECOR71_cds_3625) | -

Genes: ECOR71_cds_0398, ECOR71_cds_0084, ECOR71_cds_0614, ECOR71_cds_0479, ECOR71_cds_1115, ECOR71_cds_0166, ECOR71_cds_3026, ECOR71_cds_1121, ECOR71_cds_4112, ECOR71_cds_1482, ECOR71_cds_2387, ECOR71_cds_3625, ECOR71_cds_3496, ECOR71_cds_3912, ECOR71_cds_0774, ECOR71_cds_0835, ECOR71_cds_2589, ECOR71_cds_2590, ECOR71_cds_2427, ECOR71_cds_3830

Subsystem: Methionine Metabolism